ketogluconate metabolism in Pseudomonas putida KT2440
Subsystem of RA10 (SystemsBioinformatics/pub-data), a genome-scale metabolic model of Pseudomonas putida KT2440. It holds 4 reactions and 4 genes.

1. 2,5-diketo-D-gluconate reductase
   2,5-didehydro-D-gluconate + NADPH + H+ => 5-dehydro-D-gluconate + NADP+  (system)
   Genes: PP_1261 or PP_3376

2. 2-keto-D-gluconate reductase, EC 1.1.1.215
   2-keto-D-gluconate + NADPH + H+ => D-gluconate + NADP+  (system)
   Genes: PP_1261 or PP_3376

3. 2,5-diketo-D-gluconate reductase;2,5-didehydrogluconate reductase (2-keto-L-gulonate forming), EC 1.1.1.346
   2,5-didehydro-D-gluconate + NADPH + H+ => 2-keto-L-gulonate + NADP+  (system)
   Genes: PP_2368 or PP_3671
   Evidence: PMID 3597405, 10427017, 9618487

4. 2-keto-L-gulonate reductase
   2-keto-L-gulonate + NADPH + H+ => L-idonate + NADP+  (system)
   Genes: PP_1261 or PP_3376
   Evidence: PMID 10427017